Fatty acid synthesis in Delftia acidovorans CCUG 274B (part 2 of 2)
Subsystem of AGORA2 Delftia acidovorans CCUG 274B, a genome-scale metabolic model of Delftia acidovorans CCUG 274B, version 2.01. It holds 134 reactions and 86 genes.

78. 3-oxoacyl-[acyl-carrier-protein] reductase (n-C4:0), EC 1.1.1.100
   Acetoacetyl-ACP + H+ + NADPH ⇌ (3R)-3-Hydroxyacyl-[acyl-carrier protein] + NADP+  (cytosol)
   Genes: (HMPREF9701_RS12610 or HMPREF9701_RS23720 or HMPREF9701_RS21550 or HMPREF9701_RS23555 or HMPREF9701_RS26615 or HMPREF9701_RS08190 or HMPREF9701_RS19830 or HMPREF9701_RS11675 or HMPREF9701_RS03400 or HMPREF9701_RS17975 or HMPREF9701_RS12620) or WP_016447794.1

79. 10-methyl-trans-undec-2-enoyl-ACPNAD+ oxidoreductase (A-specific), EC 1.3.1.9
   10-methyl-trans-undec-2-enoyl-ACP + H+ + NADH → 10-methyl-undecanoyl-ACP + NAD+  (cytosol)
   Genes: HMPREF9701_RS14955 or HMPREF9701_RS09425

80. enoyl-[acyl-carrier-protein] reductase (NADH) (n-C12:0), EC 1.3.1.9
   H+ + NADH + trans-Dodec-2-enoyl-[acyl-carrier protein] → Dodecanoyl-ACP (n-C12:0ACP) + NAD+  (cytosol)
   Genes: HMPREF9701_RS09425 or HMPREF9701_RS14955

81. 12-methyl-trans-tridec-2-enoyl-ACPNAD+ oxidoreductase (A-specific), EC 1.3.1.9
   12-methyl-trans-tridec-2-enoyl-ACP + H+ + NADH → 12-methyl-tridecanoyl-ACP + NAD+  (cytosol)
   Genes: HMPREF9701_RS09425 or HMPREF9701_RS14955

82. enoyl-[acyl-carrier-protein] reductase (NADH) (n-C14:0), EC 1.3.1.9
   H+ + NADH + trans-Tetradec-2-enoyl-[acyl-carrier protein] → Myristoyl-ACP (n-C14:0ACP) + NAD+  (cytosol)
   Genes: HMPREF9701_RS09425 or HMPREF9701_RS14955

83. 14-methyl-trans-pentadec-2-enoyl-ACPNAD+ oxidoreductase (A-specific), EC 1.3.1.9
   14-methyl-trans-pentadec-2-enoyl-ACP + H+ + NADH → 14-methyl-pentadecanoyl-ACP + NAD+  (cytosol)
   Genes: HMPREF9701_RS09425 or HMPREF9701_RS14955

84. enoyl-[acyl-carrier-protein] reductase (NADH) (n-C16:0), EC 1.3.1.9
   H+ + NADH + trans-Hexadec-2-enoyl-[acyl-carrier protein] → NAD+ + Palmitoyl-ACP (n-C16:0ACP)  (cytosol)
   Genes: HMPREF9701_RS14955 or HMPREF9701_RS09425

85. enoyl-[acyl-carrier-protein] reductase (NADH) (n-C18:0), EC 1.3.1.9
   H+ + NADH + trans-octadec-2-enoyl-[acyl-carrier protein] → NAD+ + Octadecanoyl-ACP (n-C18:0ACP)  (cytosol)
   Genes: HMPREF9701_RS14955 or HMPREF9701_RS09425

86. enoyl-[acyl-carrier-protein] reductase (NADH) (n-C4:0), EC 1.3.1.9
   But-2-enoyl-[acyl-carrier protein] + H+ + NADH → Butyryl-ACP (n-C4:0ACP) + NAD+  (cytosol)
   Genes: HMPREF9701_RS09425 or HMPREF9701_RS14955

87. 4-methyl-trans-pent-2-enoyl-ACPNAD+ oxidoreductase (A-specific), EC 1.3.1.9
   4-methyl-trans-pent-2-enoyl-ACP + H+ + NADH → 4-methyl-pentanoyl-ACP + NAD+  (cytosol)
   Genes: HMPREF9701_RS09425 or HMPREF9701_RS14955

88. enoyl-[acyl-carrier-protein] reductase (NADH) (n-C6:0), EC 1.3.1.9
   H+ + NADH + trans-Hex-2-enoyl-[acyl-carrier protein] → Hexanoyl-ACP (n-C6:0ACP) + NAD+  (cytosol)
   Genes: HMPREF9701_RS09425 or HMPREF9701_RS14955

89. 6-methyl-trans-hept-2-enoyl-ACPNAD+ oxidoreductase (A-specific), EC 1.3.1.9
   6-methyl-trans-hept-2-enoyl-ACP + H+ + NADH → 6-methyl-heptanoyl-ACP + NAD+  (cytosol)
   Genes: HMPREF9701_RS09425 or HMPREF9701_RS14955

90. enoyl-[acyl-carrier-protein] reductase (NADH) (n-C8:0), EC 1.3.1.9
   H+ + NADH + trans-Oct-2-enoyl-[acyl-carrier protein] → NAD+ + Octanoyl-ACP (n-C8:0ACP)  (cytosol)
   Genes: HMPREF9701_RS09425 or HMPREF9701_RS14955

91. 8-methyl-trans-non-2-enoyl-ACPNAD+ oxidoreductase (A-specific), EC 1.3.1.9
   8-methyl-trans-non-2-enoyl-ACP + H+ + NADH → 8-methyl-nonanoyl-ACP + NAD+  (cytosol)
   Genes: HMPREF9701_RS09425 or HMPREF9701_RS14955

92. 3-hydroxyacyl-CoA dehydratase (3-hydroxyisobutyryl-CoA), EC 4.2.1.17
   2-Methylprop-2-enoyl-CoA + H2O → (S)-3-Hydroxyisobutyryl-CoA  (cytosol)
   Genes: HMPREF9701_RS15175 or (HMPREF9701_RS23875 or HMPREF9701_RS09320 or HMPREF9701_RS25385 or HMPREF9701_RS23895 or HMPREF9701_RS20585 or HMPREF9701_RS13255 or WP_016447972.1 or HMPREF9701_RS01120 or HMPREF9701_RS29890 or HMPREF9701_RS15840 or HMPREF9701_RS20315 or WP_013804640.1 or HMPREF9701_RS19860 or WP_013800319.1 or HMPREF9701_RS24565 or HMPREF9701_RS26425 or HMPREF9701_RS29600 or HMPREF9701_RS20605)

93. 3-hydroxyacyl-CoA ((R)-3-hydroxybutanoyl-CoA), EC 4.2.1.55
   (R)-3-hydroxybutanoyl-CoA(4-) ⇌ crotonoyl-CoA(4-) + H2O  (cytosol)
   Genes: HMPREF9701_RS21585

94. 3-hydroxyacyl-CoA dehydratase (3-hydroxybutanoyl-CoA), EC 4.2.1.17
   (S)-3-hydroxybutanoyl-CoA(4-) ⇌ crotonoyl-CoA(4-) + H2O  (cytosol)
   Genes: HMPREF9701_RS23895 or HMPREF9701_RS25385 or HMPREF9701_RS20585 or HMPREF9701_RS09320 or HMPREF9701_RS23875 or HMPREF9701_RS20315 or HMPREF9701_RS15840 or HMPREF9701_RS13255 or HMPREF9701_RS01120 or HMPREF9701_RS29890 or WP_016447972.1 or WP_013804640.1 or HMPREF9701_RS20605 or HMPREF9701_RS26425 or HMPREF9701_RS29600 or WP_013800319.1 or HMPREF9701_RS24565 or HMPREF9701_RS19860

95. 2-Methylprop-2-enoyl-CoA (2-Methylbut-2-enoyl-CoA), EC 4.2.1.17
   2-methylcrotonoyl-CoA(4-) + H2O ⇌ (2S,3S)-3-hydroxy-2-methylbutanoyl-CoA(4-)  (cytosol)
   Genes: HMPREF9701_RS25385 or HMPREF9701_RS23895 or HMPREF9701_RS20585 or HMPREF9701_RS09320 or HMPREF9701_RS23875 or HMPREF9701_RS20315 or HMPREF9701_RS15840 or HMPREF9701_RS13255 or HMPREF9701_RS29890 or HMPREF9701_RS01120 or WP_016447972.1 or WP_013804640.1 or HMPREF9701_RS20605 or HMPREF9701_RS26425 or HMPREF9701_RS29600 or WP_013800319.1 or HMPREF9701_RS24565 or HMPREF9701_RS19860

96. 3-hydroxyacyl-CoA dehydrogenase (2-Methylacetoacetyl-CoA), EC 1.1.1.35
   (2S,3S)-3-hydroxy-2-methylbutanoyl-CoA(4-) + NAD+ ⇌ 2-methylacetoacetyl-CoA(4-) + H+ + NADH  (cytosol)
   Genes: (unknown gene and (HMPREF9701_RS23895 or HMPREF9701_RS20585 or HMPREF9701_RS05665 or HMPREF9701_RS26245 or HMPREF9701_RS23320 or WP_016446754.1 or WP_016446430.1 or HMPREF9701_RS26425 or HMPREF9701_RS23140 or WP_034400129.1 or WP_016450298.1)) or (HMPREF9701_RS23140 or WP_034400129.1 or WP_016450298.1 or HMPREF9701_RS26425 or WP_016446754.1 or WP_016446430.1 or HMPREF9701_RS05665 or HMPREF9701_RS26245 or HMPREF9701_RS23320 or HMPREF9701_RS23895 or HMPREF9701_RS20585)

97. Fatty-Acid- Coenzyme A Ligase (Tetradecanoate), EC 6.2.1.3
   ATP + CoA + tetradecanoate (n-C14:0) → AMP + Diphosphate + Tetradecanoyl-CoA (n-C14:0CoA)  (cytosol)
   Genes: WP_016449826.1 or HMPREF9701_RS13235 or HMPREF9701_RS24765 or HMPREF9701_RS20360 or HMPREF9701_RS29635 or HMPREF9701_RS16700 or HMPREF9701_RS04965 or HMPREF9701_RS27735 or HMPREF9701_RS20250 or HMPREF9701_RS15155 or HMPREF9701_RS17285 or WP_016446500.1 or HMPREF9701_RS30045 or HMPREF9701_RS23330 or HMPREF9701_RS05955 or HMPREF9701_RS21695 or HMPREF9701_RS25240 or HMPREF9701_RS24265 or HMPREF9701_RS23645 or HMPREF9701_RS01185 or HMPREF9701_RS29605 or HMPREF9701_RS28085 or HMPREF9701_RS18090

98. C160 Fatty Acid Activation, EC 6.2.1.3
   ATP + CoA + Hexadecanoate (n-C16:0) → AMP + Palmitoyl-CoA (n-C16:0CoA) + Diphosphate  (cytosol)
   Genes: (HMPREF9701_RS30045 or WP_016446500.1 or HMPREF9701_RS23330 or HMPREF9701_RS16700 or HMPREF9701_RS29635 or HMPREF9701_RS04965 or HMPREF9701_RS27735 or HMPREF9701_RS20250 or HMPREF9701_RS15155 or HMPREF9701_RS17285 or WP_016449826.1 or HMPREF9701_RS13235 or HMPREF9701_RS24765 or HMPREF9701_RS20360 or HMPREF9701_RS29605 or HMPREF9701_RS28085 or HMPREF9701_RS18090 or HMPREF9701_RS23645 or HMPREF9701_RS01185 or HMPREF9701_RS21695 or HMPREF9701_RS25240 or HMPREF9701_RS24265 or HMPREF9701_RS05955) or HMPREF9701_RS19135

99. Fatty-Acid- Coenzyme A Ligase (Hexadecenoate)
   ATP + CoA + Hexadecenoate (n-C16:1) ⇌ AMP + Hexadecenoyl-CoA (n-C16:1CoA) + Diphosphate  (cytosol)
   Genes: HMPREF9701_RS30045 or WP_016446500.1 or HMPREF9701_RS23330 or WP_016449826.1 or HMPREF9701_RS13235 or HMPREF9701_RS24765 or HMPREF9701_RS20360 or HMPREF9701_RS04965 or HMPREF9701_RS29635 or HMPREF9701_RS16700 or HMPREF9701_RS20250 or HMPREF9701_RS27735 or HMPREF9701_RS15155 or HMPREF9701_RS17285 or HMPREF9701_RS23645 or HMPREF9701_RS01185 or HMPREF9701_RS29605 or HMPREF9701_RS28085 or HMPREF9701_RS18090 or HMPREF9701_RS05955 or HMPREF9701_RS25240 or HMPREF9701_RS21695 or HMPREF9701_RS24265

100. C180 Fatty Acid Activation, EC 6.2.1.3
   ATP + CoA + octadecanoate (n-C18:0) → AMP + Diphosphate + Stearoyl-CoA (n-C18:0CoA)  (cytosol)
   Genes: HMPREF9701_RS24265 or HMPREF9701_RS21695 or HMPREF9701_RS25240 or HMPREF9701_RS05955 or HMPREF9701_RS18090 or HMPREF9701_RS28085 or HMPREF9701_RS29605 or HMPREF9701_RS01185 or HMPREF9701_RS23645 or HMPREF9701_RS15155 or HMPREF9701_RS17285 or HMPREF9701_RS20250 or HMPREF9701_RS27735 or HMPREF9701_RS16700 or HMPREF9701_RS29635 or HMPREF9701_RS04965 or HMPREF9701_RS20360 or HMPREF9701_RS24765 or HMPREF9701_RS13235 or WP_016449826.1 or HMPREF9701_RS23330 or WP_016446500.1 or HMPREF9701_RS30045

101. C181 Fatty Acid Activation, EC 6.2.1.3
   ATP + CoA + octadecenoate (n-C18:1) → AMP + Octadecenoyl-CoA (n-C18:1CoA) + Diphosphate  (cytosol)
   Genes: HMPREF9701_RS05955 or HMPREF9701_RS21695 or HMPREF9701_RS25240 or HMPREF9701_RS24265 or HMPREF9701_RS01185 or HMPREF9701_RS23645 or HMPREF9701_RS29605 or HMPREF9701_RS18090 or HMPREF9701_RS28085 or HMPREF9701_RS24765 or HMPREF9701_RS20360 or WP_016449826.1 or HMPREF9701_RS13235 or HMPREF9701_RS17285 or HMPREF9701_RS15155 or HMPREF9701_RS29635 or HMPREF9701_RS04965 or HMPREF9701_RS16700 or HMPREF9701_RS20250 or HMPREF9701_RS27735 or WP_016446500.1 or HMPREF9701_RS30045 or HMPREF9701_RS23330

102. fatty-acid--CoA ligase (ANTEISO15), EC 6.2.1.3
   ATP + CoA + Fatty acid (Anteiso-C15:0) ⇌ fa4coa,Anteiso-C15:0 CoA Anteisopentadecanoyl-CoA + AMP + Diphosphate  (cytosol)
   Genes: HMPREF9701_RS23645 or HMPREF9701_RS01185 or HMPREF9701_RS29605 or HMPREF9701_RS28085 or HMPREF9701_RS18090 or HMPREF9701_RS05955 or HMPREF9701_RS21695 or HMPREF9701_RS25240 or HMPREF9701_RS24265 or WP_016446500.1 or HMPREF9701_RS30045 or HMPREF9701_RS23330 or WP_016449826.1 or HMPREF9701_RS13235 or HMPREF9701_RS24765 or HMPREF9701_RS20360 or HMPREF9701_RS29635 or HMPREF9701_RS04965 or HMPREF9701_RS16700 or HMPREF9701_RS27735 or HMPREF9701_RS20250 or HMPREF9701_RS17285 or HMPREF9701_RS15155

103. fatty-acid--CoA ligase (ANTEISO17), EC 6.2.1.3
   ATP + CoA + Fatty acid (Anteiso-C17:0) ⇌ fa12coa,Anteiso-C17:0 CoA Anteisoheptadecanoyl-CoA + AMP + Diphosphate  (cytosol)
   Genes: HMPREF9701_RS23330 or HMPREF9701_RS30045 or WP_016446500.1 or HMPREF9701_RS13235 or WP_016449826.1 or HMPREF9701_RS24765 or HMPREF9701_RS20360 or HMPREF9701_RS27735 or HMPREF9701_RS20250 or HMPREF9701_RS29635 or HMPREF9701_RS16700 or HMPREF9701_RS04965 or HMPREF9701_RS15155 or HMPREF9701_RS17285 or HMPREF9701_RS23645 or HMPREF9701_RS01185 or HMPREF9701_RS18090 or HMPREF9701_RS28085 or HMPREF9701_RS29605 or HMPREF9701_RS05955 or HMPREF9701_RS24265 or HMPREF9701_RS25240 or HMPREF9701_RS21695

104. fatty-acid--CoA ligase (ISO14), EC 6.2.1.3
   ATP + CoA + Fatty acid (Iso-C14:0) ⇌ AMP + fa1coa,Iso-C14:0 CoA Isotetradecanoyl-CoA + Diphosphate  (cytosol)
   Genes: HMPREF9701_RS24765 or HMPREF9701_RS20360 or HMPREF9701_RS13235 or WP_016449826.1 or HMPREF9701_RS17285 or HMPREF9701_RS15155 or HMPREF9701_RS27735 or HMPREF9701_RS20250 or HMPREF9701_RS04965 or HMPREF9701_RS29635 or HMPREF9701_RS16700 or HMPREF9701_RS23330 or WP_016446500.1 or HMPREF9701_RS30045 or HMPREF9701_RS05955 or HMPREF9701_RS24265 or HMPREF9701_RS21695 or HMPREF9701_RS25240 or HMPREF9701_RS01185 or HMPREF9701_RS23645 or HMPREF9701_RS28085 or HMPREF9701_RS18090 or HMPREF9701_RS29605

105. fatty-acid--CoA ligase (ISO15), EC 6.2.1.3
   ATP + CoA + Fatty acid (Iso-C15:0) ⇌ AMP + fa3coa,Iso-C15:0 CoA Isopentadecanoyl-CoA + Diphosphate  (cytosol)
   Genes: HMPREF9701_RS21695 or HMPREF9701_RS25240 or HMPREF9701_RS24265 or HMPREF9701_RS05955 or HMPREF9701_RS29605 or HMPREF9701_RS18090 or HMPREF9701_RS28085 or HMPREF9701_RS01185 or HMPREF9701_RS23645 or HMPREF9701_RS17285 or HMPREF9701_RS15155 or HMPREF9701_RS29635 or HMPREF9701_RS04965 or HMPREF9701_RS16700 or HMPREF9701_RS27735 or HMPREF9701_RS20250 or HMPREF9701_RS20360 or HMPREF9701_RS24765 or WP_016449826.1 or HMPREF9701_RS13235 or HMPREF9701_RS30045 or WP_016446500.1 or HMPREF9701_RS23330

106. fatty-acid--CoA ligase (ISO16), EC 6.2.1.3
   ATP + CoA + Fatty acid (iso-C16:0) ⇌ AMP + fa6coa,Iso-C16:0 CoA Isohexadecanoyl-CoA + Diphosphate  (cytosol)
   Genes: HMPREF9701_RS23330 or HMPREF9701_RS30045 or WP_016446500.1 or HMPREF9701_RS27735 or HMPREF9701_RS20250 or HMPREF9701_RS04965 or HMPREF9701_RS29635 or HMPREF9701_RS16700 or HMPREF9701_RS15155 or HMPREF9701_RS17285 or HMPREF9701_RS13235 or WP_016449826.1 or HMPREF9701_RS20360 or HMPREF9701_RS24765 or HMPREF9701_RS28085 or HMPREF9701_RS18090 or HMPREF9701_RS29605 or HMPREF9701_RS23645 or HMPREF9701_RS01185 or HMPREF9701_RS24265 or HMPREF9701_RS25240 or HMPREF9701_RS21695 or HMPREF9701_RS05955

107. fatty-acid--CoA ligase (ISO17), EC 6.2.1.3
   ATP + CoA + Fatty acid (Iso-C17:0) ⇌ AMP + fa11coa, Iso-C17:0 CoA Isoheptadecanoyl-CoA + Diphosphate  (cytosol)
   Genes: HMPREF9701_RS23645 or HMPREF9701_RS01185 or HMPREF9701_RS18090 or HMPREF9701_RS28085 or HMPREF9701_RS29605 or HMPREF9701_RS05955 or HMPREF9701_RS24265 or HMPREF9701_RS21695 or HMPREF9701_RS25240 or HMPREF9701_RS23330 or WP_016446500.1 or HMPREF9701_RS30045 or HMPREF9701_RS13235 or WP_016449826.1 or HMPREF9701_RS24765 or HMPREF9701_RS20360 or HMPREF9701_RS27735 or HMPREF9701_RS20250 or HMPREF9701_RS04965 or HMPREF9701_RS29635 or HMPREF9701_RS16700 or HMPREF9701_RS15155 or HMPREF9701_RS17285

108. fatty-acid-CoA ligase (isobutyrate), EC 6.2.1.3
   ATP + CoA + Isobutyrate, 2-Methylpropanoate → AMP + isobutyryl-CoA(4-) + Diphosphate  (cytosol)

109. fatty-acid-CoA ligase (isovalerate), EC 6.2.1.3
   ATP + CoA + Isovalerate, 3-Methylbutanoate → AMP + Isovaleryl-CoA + Diphosphate  (cytosol)

110. 3-hydroxyacyl-CoA dehydrogenase (acetoacetyl-CoA), EC 1.1.1.35
   Acetoacetyl-CoA + H+ + NADH ⇌ (S)-3-hydroxybutanoyl-CoA(4-) + NAD+  (cytosol)
   Genes: (unknown gene and (WP_016450298.1 or HMPREF9701_RS23140 or WP_034400129.1 or HMPREF9701_RS26425 or WP_016446754.1 or WP_016446430.1 or HMPREF9701_RS23320 or HMPREF9701_RS26245 or HMPREF9701_RS05665 or HMPREF9701_RS20585 or HMPREF9701_RS23895)) or (WP_016450298.1 or WP_034400129.1 or HMPREF9701_RS23140 or WP_016446754.1 or HMPREF9701_RS26425 or WP_016446430.1 or HMPREF9701_RS23320 or HMPREF9701_RS05665 or HMPREF9701_RS26245 or HMPREF9701_RS23895 or HMPREF9701_RS20585)

111. 3-hydroxyacyl-CoA dehydrogenase (3-oxohexanoyl-CoA), EC 1.1.1.35
   3-Oxohexanoyl-CoA + H+ + NADH ⇌ (S)-3-Hydroxyhexanoyl-CoA + NAD+  (cytosol)
   Genes: ((WP_016450298.1 or WP_034400129.1 or HMPREF9701_RS23140 or WP_016446754.1 or HMPREF9701_RS26425 or WP_016446430.1 or HMPREF9701_RS23320 or HMPREF9701_RS05665 or HMPREF9701_RS26245 or HMPREF9701_RS23895 or HMPREF9701_RS20585) and unknown gene) or (HMPREF9701_RS23895 or HMPREF9701_RS20585 or HMPREF9701_RS05665 or HMPREF9701_RS26245 or HMPREF9701_RS23320 or WP_016446754.1 or HMPREF9701_RS26425 or WP_016446430.1 or WP_034400129.1 or HMPREF9701_RS23140 or WP_016450298.1)

112. 3-hydroxyacyl-CoA dehydrogenase (3-oxooctanoyl-CoA), EC 1.1.1.35
   3-Oxooctanoyl-CoA + H+ + NADH ⇌ (S)-3-Hydroxyoctanoyl-CoA + NAD+  (cytosol)
   Genes: ((HMPREF9701_RS20585 or HMPREF9701_RS23895 or HMPREF9701_RS26245 or HMPREF9701_RS05665 or HMPREF9701_RS23320 or WP_016446430.1 or WP_016446754.1 or HMPREF9701_RS26425 or HMPREF9701_RS23140 or WP_034400129.1 or WP_016450298.1) and unknown gene) or (HMPREF9701_RS20585 or HMPREF9701_RS23895 or HMPREF9701_RS26245 or HMPREF9701_RS05665 or HMPREF9701_RS23320 or HMPREF9701_RS26425 or WP_016446754.1 or WP_016446430.1 or WP_034400129.1 or HMPREF9701_RS23140 or WP_016450298.1)

113. 3-hydroxyacyl-CoA dehydratase (3-hydroxyoctanoyl-CoA), EC 4.2.1.17
   (S)-3-Hydroxyoctanoyl-CoA ⇌ H2O + trans-Oct-2-enoyl-CoA  (cytosol)
   Genes: HMPREF9701_RS15840 or HMPREF9701_RS13255 or HMPREF9701_RS29890 or WP_016447972.1 or HMPREF9701_RS01120 or HMPREF9701_RS20315 or HMPREF9701_RS23875 or HMPREF9701_RS23895 or HMPREF9701_RS25385 or HMPREF9701_RS20585 or HMPREF9701_RS09320 or WP_013800319.1 or HMPREF9701_RS24565 or HMPREF9701_RS19860 or HMPREF9701_RS20605 or HMPREF9701_RS29600 or HMPREF9701_RS26425 or WP_013804640.1

114. acyl-CoA dehydrogenase (octanoyl-CoA), reversed, EC 1.3.8.7, 1.3.8.8
   H+ + NADH + trans-Oct-2-enoyl-CoA → NAD+ + Octanoyl-CoA (n-C8:0CoA)  (cytosol)
   Genes: HMPREF9701_RS25525 or HMPREF9701_RS23335 or HMPREF9701_RS16695 or HMPREF9701_RS19085 or HMPREF9701_RS16950 or HMPREF9701_RS11755 or HMPREF9701_RS18450 or HMPREF9701_RS06605 or HMPREF9701_RS24735 or HMPREF9701_RS29885 or HMPREF9701_RS28275

115. 3-hydroxyacyl-CoA dehydrogenase (3-oxodecanoyl-CoA), EC 1.1.1.35
   3-Oxodecanoyl-CoA + H+ + NADH ⇌ (S)-3-Hydroxydecanoyl-CoA + NAD+  (cytosol)
   Genes: ((HMPREF9701_RS23140 or WP_034400129.1 or WP_016450298.1 or HMPREF9701_RS26425 or WP_016446754.1 or WP_016446430.1 or HMPREF9701_RS26245 or HMPREF9701_RS05665 or HMPREF9701_RS23320 or HMPREF9701_RS20585 or HMPREF9701_RS23895) and unknown gene) or (HMPREF9701_RS23895 or HMPREF9701_RS20585 or HMPREF9701_RS23320 or HMPREF9701_RS05665 or HMPREF9701_RS26245 or WP_016446754.1 or HMPREF9701_RS26425 or WP_016446430.1 or WP_016450298.1 or HMPREF9701_RS23140 or WP_034400129.1)

116. 3-hydroxyacyl-CoA dehydratase (3-hydroxydecanoyl-CoA), EC 4.2.1.17
   (S)-3-Hydroxydecanoyl-CoA ⇌ trans-Dec-2-enoyl-CoA + H2O  (cytosol)
   Genes: HMPREF9701_RS13255 or HMPREF9701_RS01120 or WP_016447972.1 or HMPREF9701_RS29890 or HMPREF9701_RS15840 or HMPREF9701_RS20315 or HMPREF9701_RS23875 or HMPREF9701_RS09320 or HMPREF9701_RS23895 or HMPREF9701_RS25385 or HMPREF9701_RS20585 or HMPREF9701_RS19860 or WP_013800319.1 or HMPREF9701_RS24565 or HMPREF9701_RS26425 or HMPREF9701_RS29600 or HMPREF9701_RS20605 or WP_013804640.1

117. acyl-CoA dehydrogenase (decanoyl-CoA), reversed, EC 1.3.8.7, 1.3.8.8
   trans-Dec-2-enoyl-CoA + H+ + NADH → Decanoyl-CoA (n-C10:0CoA) + NAD+  (cytosol)
   Genes: HMPREF9701_RS19085 or HMPREF9701_RS11755 or HMPREF9701_RS16950 or HMPREF9701_RS23335 or HMPREF9701_RS25525 or HMPREF9701_RS16695 or HMPREF9701_RS29885 or HMPREF9701_RS24735 or HMPREF9701_RS06605 or HMPREF9701_RS28275 or HMPREF9701_RS18450

118. 3-hydroxyacyl-CoA dehydrogenase (3-oxododecanoyl-CoA), EC 1.1.1.35
   3-Oxododecanoyl-CoA + H+ + NADH ⇌ (S)-3-Hydroxydodecanoyl-CoA + NAD+  (cytosol)
   Genes: ((HMPREF9701_RS23320 or HMPREF9701_RS26245 or HMPREF9701_RS05665 or HMPREF9701_RS20585 or HMPREF9701_RS23895 or WP_016450298.1 or HMPREF9701_RS23140 or WP_034400129.1 or WP_016446754.1 or WP_016446430.1 or HMPREF9701_RS26425) and unknown gene) or (HMPREF9701_RS23320 or HMPREF9701_RS05665 or HMPREF9701_RS26245 or HMPREF9701_RS23895 or HMPREF9701_RS20585 or WP_016450298.1 or WP_034400129.1 or HMPREF9701_RS23140 or WP_016446754.1 or WP_016446430.1 or HMPREF9701_RS26425)

119. 3-hydroxyacyl-CoA dehydratase (3-hydroxydodecanoyl-CoA), EC 4.2.1.17
   (S)-3-Hydroxydodecanoyl-CoA ⇌ trans-Dodec-2-enoyl-CoA + H2O  (cytosol)
   Genes: WP_013804640.1 or HMPREF9701_RS26425 or HMPREF9701_RS29600 or HMPREF9701_RS20605 or HMPREF9701_RS19860 or HMPREF9701_RS24565 or WP_013800319.1 or HMPREF9701_RS09320 or HMPREF9701_RS20585 or HMPREF9701_RS25385 or HMPREF9701_RS23895 or HMPREF9701_RS23875 or HMPREF9701_RS20315 or WP_016447972.1 or HMPREF9701_RS01120 or HMPREF9701_RS29890 or HMPREF9701_RS13255 or HMPREF9701_RS15840

120. acyl-CoA dehydrogenase (dodecanoyl-CoA), reversed, EC 1.3.8.7, 1.3.8.8
   trans-Dodec-2-enoyl-CoA + H+ + NADH → Dodecanoyl-CoA (n-C12:0CoA) + NAD+  (cytosol)
   Genes: HMPREF9701_RS19085 or HMPREF9701_RS11755 or HMPREF9701_RS16950 or HMPREF9701_RS23335 or HMPREF9701_RS25525 or HMPREF9701_RS16695 or HMPREF9701_RS29885 or HMPREF9701_RS24735 or HMPREF9701_RS06605 or HMPREF9701_RS28275 or HMPREF9701_RS18450

121. 3-hydroxyacyl-CoA dehydrogenase (3-oxotetradecanoyl-CoA), EC 1.1.1.35
   3-Oxotetradecanoyl-CoA + H+ + NADH ⇌ (S)-3-Hydroxytetradecanoyl-CoA + NAD+  (cytosol)
   Genes: ((WP_016450298.1 or HMPREF9701_RS23140 or WP_034400129.1 or WP_016446754.1 or HMPREF9701_RS26425 or WP_016446430.1 or HMPREF9701_RS23320 or HMPREF9701_RS26245 or HMPREF9701_RS05665 or HMPREF9701_RS20585 or HMPREF9701_RS23895) and unknown gene) or (HMPREF9701_RS23140 or WP_034400129.1 or WP_016450298.1 or WP_016446754.1 or WP_016446430.1 or HMPREF9701_RS26425 or HMPREF9701_RS26245 or HMPREF9701_RS05665 or HMPREF9701_RS23320 or HMPREF9701_RS20585 or HMPREF9701_RS23895)

122. 3-hydroxyacyl-CoA dehydratase (3-hydroxytetradecanoyl-CoA), EC 4.2.1.17
   (S)-3-Hydroxytetradecanoyl-CoA ⇌ H2O + trans-Tetradec-2-enoyl-CoA  (cytosol)
   Genes: HMPREF9701_RS19860 or HMPREF9701_RS24565 or WP_013800319.1 or HMPREF9701_RS26425 or HMPREF9701_RS29600 or HMPREF9701_RS20605 or WP_013804640.1 or HMPREF9701_RS01120 or HMPREF9701_RS29890 or WP_016447972.1 or HMPREF9701_RS13255 or HMPREF9701_RS15840 or HMPREF9701_RS20315 or HMPREF9701_RS23875 or HMPREF9701_RS09320 or HMPREF9701_RS20585 or HMPREF9701_RS25385 or HMPREF9701_RS23895

123. acyl-CoA dehydrogenase (tetradecanoyl-CoA), reversed, EC 1.3.8.7, 1.3.8.8
   H+ + NADH + trans-Tetradec-2-enoyl-CoA → NAD+ + Tetradecanoyl-CoA (n-C14:0CoA)  (cytosol)
   Genes: HMPREF9701_RS28275 or HMPREF9701_RS29885 or HMPREF9701_RS24735 or HMPREF9701_RS06605 or HMPREF9701_RS18450 or HMPREF9701_RS11755 or HMPREF9701_RS16950 or HMPREF9701_RS19085 or HMPREF9701_RS16695 or HMPREF9701_RS23335 or HMPREF9701_RS25525

124. 3-hydroxyacyl-CoA dehydrogenase (3-oxohexadecanoyl-CoA), EC 1.1.1.35
   3-oxopalmitoyl-CoA(4-) + H+ + NADH ⇌ (S)-3-Hydroxyhexadecanoyl-CoA + NAD+  (cytosol)
   Genes: (unknown gene and (HMPREF9701_RS20585 or HMPREF9701_RS23895 or HMPREF9701_RS23320 or HMPREF9701_RS26245 or HMPREF9701_RS05665 or WP_016446430.1 or WP_016446754.1 or HMPREF9701_RS26425 or WP_016450298.1 or HMPREF9701_RS23140 or WP_034400129.1)) or (HMPREF9701_RS20585 or HMPREF9701_RS23895 or HMPREF9701_RS23320 or HMPREF9701_RS26245 or HMPREF9701_RS05665 or WP_016446430.1 or WP_016446754.1 or HMPREF9701_RS26425 or WP_016450298.1 or WP_034400129.1 or HMPREF9701_RS23140)

125. 3-hydroxyacyl-CoA dehydratase (3-hydroxyhexadecanoyl-CoA), EC 4.2.1.17
   (S)-3-Hydroxyhexadecanoyl-CoA ⇌ H2O + trans-Hexadec-2-enoyl-CoA  (cytosol)
   Genes: HMPREF9701_RS09320 or HMPREF9701_RS20585 or HMPREF9701_RS25385 or HMPREF9701_RS23895 or HMPREF9701_RS23875 or HMPREF9701_RS20315 or HMPREF9701_RS29890 or HMPREF9701_RS01120 or WP_016447972.1 or HMPREF9701_RS13255 or HMPREF9701_RS15840 or WP_013804640.1 or HMPREF9701_RS29600 or HMPREF9701_RS26425 or HMPREF9701_RS20605 or HMPREF9701_RS19860 or HMPREF9701_RS24565 or WP_013800319.1

126. acyl-CoA dehydrogenase (hexadecanoyl-CoA), irreversible, EC 1.3.8.7, 1.3.8.8
   H+ + trans-Hexadec-2-enoyl-CoA + NADH → NAD+ + Palmitoyl-CoA (n-C16:0CoA)  (cytosol)
   Genes: HMPREF9701_RS18450 or HMPREF9701_RS28275 or HMPREF9701_RS06605 or HMPREF9701_RS24735 or HMPREF9701_RS29885 or HMPREF9701_RS16695 or HMPREF9701_RS25525 or HMPREF9701_RS23335 or HMPREF9701_RS16950 or HMPREF9701_RS11755 or HMPREF9701_RS19085

127. 3-hydroxyadipyl-CoA dehydrogenase (NADH), EC 1.1.1.35
   (3S)-3-Hydroxyadipyl-CoA + NAD+ → H+ + NADH + 3-Oxoadipyl-CoA  (cytosol)
   Genes: (unknown gene and (HMPREF9701_RS23895 or HMPREF9701_RS20585 or HMPREF9701_RS23320 or HMPREF9701_RS05665 or HMPREF9701_RS26245 or HMPREF9701_RS26425 or WP_016446754.1 or WP_016446430.1 or WP_016450298.1 or WP_034400129.1 or HMPREF9701_RS23140)) or (WP_016450298.1 or WP_034400129.1 or HMPREF9701_RS23140 or WP_016446754.1 or HMPREF9701_RS26425 or WP_016446430.1 or HMPREF9701_RS23320 or HMPREF9701_RS05665 or HMPREF9701_RS26245 or HMPREF9701_RS23895 or HMPREF9701_RS20585)

128. Palmitoyl Coenzyme A Hydrolase
   arachidyl coenzyme A + H2O ⇌ arachidate + CoA + H+  (cytosol)
   Genes: WP_013802704.1 or HMPREF9701_RS21615

129. Palmitoyl Coenzyme A Hydrolase
   docosanoylcoa + H2O ⇌ CoA + Behenic acid + H+  (cytosol)
   Genes: WP_013803440.1 or HMPREF9701_RS19995

130. Palmitoyl Coenzyme A Hydrolase, EC 3.1.2.2
   H2O + tetracosanoyl-CoA (n-C24:0CoA) ⇌ CoA + H+ + lignocerate  (cytosol)
   Genes: WP_013803440.1 or HMPREF9701_RS19995

131. RE3237
   H2O + nervonyl coenzyme A ⇌ CoA + H+ + nervonate  (cytosol)
   Genes: HMPREF9701_RS19995 or WP_013803440.1

132. RE3238
   11-cis-eicosenoyl-CoA + H2O ⇌ Eicosenoic acid + CoA + H+  (cytosol)
   Genes: HMPREF9701_RS19995 or WP_013803440.1

133. RE3239
   cis-13-docosenoyl-CoA + H2O ⇌ CoA + docosenoic acid (C22:1) + H+  (cytosol)
   Genes: HMPREF9701_RS19995 or WP_013803440.1

134. Fatty Acid Synthase Polyunsaturated Fatty Acid Biosynthesis, EC 2.3.1.85
   3-Oxostearoyl-ACP + H+ + NADPH → 3-Hydroxystearoyl-ACP + NADP+  (cytosol)
   Genes: WP_016447794.1